AGORA2 Helicobacter pylori HPAG1: Beta-alanine metabolism
Organism: Helicobacter pylori HPAG1
3 reactions and 4 genes.
Reactions are grouped by the subsystem they have in other AGORA2 strains.

reaction | equation | compartment | EC | gene rule | PMID
ABUTD: Aminobutyraldehyde Dehydrogenase | 4-Aminobutanal + H2O + NAD+ -> 4-Aminobutanoate + 2 H+ + NADH | cytoplasm | 1.2.1.-, 1.2.1.19, 1.2.1.3 | WP_000860912.1 or HPAG1_RS05730 | -
ASP1DC: Aspartate 1-Decarboxylase | L-aspartate + H+ -> beta-alanine + CO2 | cytoplasm | 4.1.1.11, 4.1.1.15 | 357544.13.35.peg | -
BAMHH: beta-Alanyl-N(pai)-methyl-L-histidine hydrolase | Anserine + H2O <-> 3-Methylhistidine + beta-alanine | cytoplasm | - | HPAG1_RS02115 | -

Genes: WP_000860912.1, HPAG1_RS05730, 357544.13.35.peg, HPAG1_RS02115